Glycerophospholipid metabolism in Escherichia coli O111 H11 str CVM9534 (part 2 of 2)
Subsystem of AGORA2 Escherichia coli O111 H11 str CVM9534, a genome-scale metabolic model of Escherichia coli O111 H11 str CVM9534, version 2.01. It holds 181 reactions and 31 genes.

- CDP-1,2-diisotetradecanoylglycerol (12-methyl-tridecanoyl, iso-C14) + Glycerol 3-phosphate → CMP + proton + Phosphatidylglycerophosphate (12-methyltridecanoyl, iso-C14) in the cytosol. isotetradecanoyl-CDPdiacylglycerolsn-glycerol-3-phosphate 3-phosphatidyltransferase (EC 2.7.8.5), encoded by BE43_RS10775 or BE43_RS23555. MetaNetX MNXR28718.
- Water + Phosphatidylglycerophosphate (12-methyltridecanoyl, iso-C14) → Phosphatidylglycerol (12-methyltridecanoyl, iso-C14) + hydrogenphosphate in the cytosol. isotetradecanoyl-Phosphatidylglycerophosphate phosphohydrolase (EC 3.1.3.27), encoded by BE43_RS17995 or BE43_RS17055. MetaNetX MNXR28724.
- Glycerol 3-phosphate + proton + fa3coa,Iso-C15:0 CoA Isopentadecanoyl-CoA → 1-isopentadecanoyl-sn-glycerol 3-phosphate (13-methyl-tetradecanoyl, iso-C15) + Coenzyme A in the cytosol. isopentadecanoyl-glycerol-3-phosphate O-acyltransferase (EC 2.3.1.15), encoded by BE43_RS29435 or (BE43_RS28425 and BE43_RS22575). MetaNetX MNXR28665.
- 1-isopentadecanoyl-sn-glycerol 3-phosphate (13-methyl-tetradecanoyl, iso-C15) + fa3coa,Iso-C15:0 CoA Isopentadecanoyl-CoA → Coenzyme A + proton + 1,2-diisopentadecanoyl-sn-glycerol 3-phosphate (13-methyl-tetradecanoyl, iso-C15) in the cytosol. isopentadecanoyl-1-acylglycerol-3-phosphate O-acyltransferase (EC 2.3.1.51), encoded by BE43_RS12585. MetaNetX MNXR28674.
- CTP + proton + 1,2-diisopentadecanoyl-sn-glycerol 3-phosphate (13-methyl-tetradecanoyl, iso-C15) → CDP-1,2-diisopentadecanoylglycerol (13-methyl-tetradecanoyl, iso-C15) + Diphosphate in the cytosol. isopentadecanoyl-phosphatidate cytidylyltransferase (EC 2.7.7.41), encoded by BE43_RS10770 or BE43_RS12185. MetaNetX MNXR80504.
- CDP-1,2-diisopentadecanoylglycerol (13-methyl-tetradecanoyl, iso-C15) + Glycerol 3-phosphate → CMP + proton + Phosphatidylglycerophosphate (13-methyltetradecanoyl, iso-C15) in the cytosol. isopentadecanoyl-CDPdiacylglycerolsn-glycerol-3-phosphate 3-phosphatidyltransferase (EC 2.7.8.5), encoded by BE43_RS23555 or BE43_RS10775. MetaNetX MNXR28719.
- Water + Phosphatidylglycerophosphate (13-methyltetradecanoyl, iso-C15) → Phosphatidylglycerol (13-methyltetradecanoyl, iso-C15) + hydrogenphosphate in the cytosol. isopentadecanoyl-Phosphatidylglycerophosphate phosphohydrolase (EC 3.1.3.27), encoded by BE43_RS17995 or BE43_RS17055. MetaNetX MNXR28725.
- Glycerol 3-phosphate + proton + fa6coa,Iso-C16:0 CoA Isohexadecanoyl-CoA → 1-isohexadecanoyl-sn-glycerol 3-phosphate (14-methyl-pentadecanoyl, iso-C16) + Coenzyme A in the cytosol. isohexadecanoyl-glycerol-3-phosphate O-acyltransferase (EC 2.3.1.15), encoded by BE43_RS29435 or (BE43_RS28425 and BE43_RS22575). MetaNetX MNXR28667.
- 1-isohexadecanoyl-sn-glycerol 3-phosphate (14-methyl-pentadecanoyl, iso-C16) + fa6coa,Iso-C16:0 CoA Isohexadecanoyl-CoA → Coenzyme A + proton + 1,2-diisohexadecanoyl-sn-glycerol 3-phosphate (14-methyl-pentadecanoyl, iso-C16) in the cytosol. isohexadecanoyl-1-acylglycerol-3-phosphate O-acyltransferase (EC 2.3.1.51), encoded by BE43_RS12585. MetaNetX MNXR28676.
- CTP + proton + 1,2-diisohexadecanoyl-sn-glycerol 3-phosphate (14-methyl-pentadecanoyl, iso-C16) → CDP-1,2-diisohexadecanoylglycerol (14-methyl-pentadecanoyl, iso-C16) + Diphosphate in the cytosol. isohexadecanoyl-phosphatidate cytidylyltransferase (EC 2.7.7.41), encoded by BE43_RS10770 or BE43_RS12185. MetaNetX MNXR80506.
- CDP-1,2-diisohexadecanoylglycerol (14-methyl-pentadecanoyl, iso-C16) + Glycerol 3-phosphate → CMP + proton + Phosphatidylglycerophosphate (14-methylpentadecanoyl, iso-C16) in the cytosol. isohexadecanoyl-CDPdiacylglycerolsn-glycerol-3-phosphate 3-phosphatidyltransferase (EC 2.7.8.5), encoded by BE43_RS23555 or BE43_RS10775. MetaNetX MNXR28721.
- Water + Phosphatidylglycerophosphate (14-methylpentadecanoyl, iso-C16) → Phosphatidylglycerol (14-methylpentadecanoyl, iso-C16) + hydrogenphosphate in the cytosol. isohexadecanoyl-Phosphatidylglycerophosphate phosphohydrolase (EC 3.1.3.27), encoded by BE43_RS17995 or BE43_RS17055. MetaNetX MNXR28727.
- Glycerol 3-phosphate + fa11coa, Iso-C17:0 CoA Isoheptadecanoyl-CoA → 1-isoheptadecanoyl-sn-glycerol 3-phosphate (15-methyl-hexadecanoyl, iso-C17) + Coenzyme A in the cytosol. isoheptadecanoyl-glycerol-3-phosphate O-acyltransferase (EC 2.3.1.15), encoded by BE43_RS29435 or (BE43_RS28425 and BE43_RS22575). MetaNetX MNXR28662.
- 1-isoheptadecanoyl-sn-glycerol 3-phosphate (15-methyl-hexadecanoyl, iso-C17) + fa11coa, Iso-C17:0 CoA Isoheptadecanoyl-CoA → Coenzyme A + 1,2-diisoheptadecanoyl-sn-glycerol 3-phosphate (15-methyl-hexadecanoyl, iso-C17) in the cytosol. isoheptadecanoyl-1-acylglycerol-3-phosphate O-acyltransferase (EC 2.3.1.51), encoded by BE43_RS12585. MetaNetX MNXR28672.
- CTP + proton + 1,2-diisoheptadecanoyl-sn-glycerol 3-phosphate (15-methyl-hexadecanoyl, iso-C17) → CDP-1,2-diisoheptadecanoylglycerol (15-methyl-hexadecanoyl, iso-C17) + Diphosphate in the cytosol. isoheptadecanoyl-phosphatidate cytidylyltransferase (EC 2.7.7.41), encoded by BE43_RS12185 or BE43_RS10770. MetaNetX MNXR80501.
- CDP-1,2-diisoheptadecanoylglycerol (15-methyl-hexadecanoyl, iso-C17) + Glycerol 3-phosphate → CMP + proton + Phosphatidylglycerophosphate (15-methyl-hexadecanoyl, iso-C17) in the cytosol. isoheptadecanoyl-CDPdiacylglycerolsn-glycerol-3-phosphate 3-phosphatidyltransferase (EC 2.7.8.5), encoded by BE43_RS23555 or BE43_RS10775. MetaNetX MNXR28716.
- Water + Phosphatidylglycerophosphate (15-methyl-hexadecanoyl, iso-C17) → Phosphatidylglycerol (15-methyl-hexadecanoyl, iso-C17) + hydrogenphosphate in the cytosol. isoheptadecanoyl-Phosphatidylglycerophosphate phosphohydrolase (EC 3.1.3.27), encoded by BE43_RS17995 or BE43_RS17055. MetaNetX MNXR28722.
- CDP-1,2-diisoheptadecanoylglycerol (15-methyl-hexadecanoyl, iso-C17) + L-serine → CMP + proton + Phosphatidylserine (15-methyl-hexadecanoyl, iso-C17) in the cytosol. isoheptadecanoyl-CDPdiacylglycerol-serine O-phosphatidyltransferase (EC 2.7.8.8), no gene assigned. MetaNetX MNXR28683.
- proton + Phosphatidylserine (15-methyl-hexadecanoyl, iso-C17) → Carbon dioxide + Phosphatidylethanolamine (15-methyl-hexadecanoyl, iso-C17) in the cytosol. isoheptadecanoyl-phosphatidylserine decarboxylase (EC 4.1.1.65), encoded by BE43_RS11725. MetaNetX MNXR28689.
- CTP + Glycerol 3-phosphate + proton → CDPglycerol + Diphosphate in the cytosol. glycerol-3-phosphate cytidylyltransferase (EC 2.7.7.39), encoded by BE43_RS23985. MetaNetX MNXR99874.
- Glycerol 3-phosphate + Nicotinamide adenine dinucleotide ⇌ Dihydroxyacetone phosphate + proton + Nicotinamide adenine dinucleotide - reduced in the cytosol. Glycerol-3-Phosphate Dehydrogenase (NAD) (EC 1.1.1.94), encoded by BE43_RS29385. MetaNetX MNXR2438.
- Dihydroxyacetone phosphate + Water → glycerone + hydrogenphosphate in the cytosol. Alkaline Phosphatase (EC 3.1.3.1), encoded by BE43_RS17815. MetaNetX MNXR662.
- Glycerol 3-phosphate + Nicotinamide adenine dinucleotide phosphate → Dihydroxyacetone phosphate + proton + Nicotinamide adenine dinucleotide phosphate - reduced in the cytosol. glycerol-3-phosphate dehydrogenase (NADP) (EC 1.1.1.94), encoded by BE43_RS29385. Rhea 11099; KEGG R00844; MetaNetX MNXR99877.
- Glycerol 3-phosphate + Ubiquinone-8 → Dihydroxyacetone phosphate + Ubiquinol-8 in the cytosol. glycerol-3-phosphate dehydrogenase (ubiquinone-8) (EC 1.1.99.5), encoded by BE43_RS25440 or (BE43_RS14070 and BE43_RS14065). MetaNetX MNXR69074.
- Glycerol 3-phosphate + Menaquinone 8 → Dihydroxyacetone phosphate + Menaquinol 8 in the cytosol. glycerol-3-phosphate dehydrogenase (menaquinone-8) (EC 1.1.99.5), encoded by BE43_RS25440 or (BE43_RS14065 and BE43_RS14070). MetaNetX MNXR26706.
- 2-Demethylmenaquinone 8 + Glycerol 3-phosphate → 2-Demethylmenaquinol 8 + Dihydroxyacetone phosphate in the cytosol. glycerol-3-phosphate dehydrogenase (demethylmenaquinone-8) (EC 1.1.99.5), encoded by BE43_RS25440 or (BE43_RS14070 and BE43_RS14065). MetaNetX MNXR69075.
- Flavin adenine dinucleotide oxidized + Glycerol 3-phosphate → Dihydroxyacetone phosphate + Flavin adenine dinucleotide reduced in the cytosol. glycerol 3 phosphate dehydrogenase FAD irreversible, encoded by BE43_RS14070 or BE43_RS25440 or BE43_RS14065.
- ATP + Coenzyme A + Pimelate → AMP + Pimeloyl-CoA + Diphosphate in the cytosol. 6-carboxyhexanoate-CoA ligase (EC 6.2.1.14), no gene assigned. MetaNetX MNXR1141.
- 1,2-Diacyl-sn-glycerol (didodecanoyl, n-C12:0) + ATP → ADP + proton + 1,2-didodecanoyl-sn-glycerol 3-phosphate in the cytosol. diacylglycerol kinase (n-C12:0) (EC 2.7.1.107), encoded by BE43_RS29440 or BE43_RS03480. MetaNetX MNXR94179.
- 1,2-Diacyl-sn-glycerol (ditetradecanoyl, n-C14:0) + ATP → ADP + proton + 1,2-ditetradecanoyl-sn-glycerol 3-phosphate in the cytosol. diacylglycerol kinase (n-C14:0) (EC 2.7.1.107), encoded by BE43_RS03480 or BE43_RS29440. MetaNetX MNXR94180.
- 1,2-Diacyl-sn-glycerol (ditetradec-7-enoyl, n-C14:1) + ATP → ADP + proton + 1,2-ditetradec-7-enoyl-sn-glycerol 3-phosphate in the cytosol. diacylglycerol kinase (n-C14:1) (EC 2.7.1.107), encoded by BE43_RS29440 or BE43_RS03480. MetaNetX MNXR94181.
- 1,2-Diacyl-sn-glycerol (dihexadecanoyl, n-C16:0) + ATP → ADP + proton + 1,2-dihexadecanoyl-sn-glycerol 3-phosphate in the cytosol. diacylglycerol kinase (n-C16:0) (EC 2.7.1.107), encoded by BE43_RS03480 or BE43_RS29440. MetaNetX MNXR82117.
- 1,2-Diacyl-sn-glycerol (dihexadec-9-enoyl, n-C16:1) + ATP → ADP + proton + 1,2-dihexadec-9-enoyl-sn-glycerol 3-phosphate in the cytosol. diacylglycerol kinase (n-C16:1) (EC 2.7.1.107), encoded by BE43_RS03480 or BE43_RS29440. MetaNetX MNXR94182.
- 1,2-Diacyl-sn-glycerol (dioctadecanoyl, n-C18:0) + ATP → ADP + proton + 1,2-dioctadecanoyl-sn-glycerol 3-phosphate in the cytosol. diacylglycerol kinase (n-C18:0) (EC 2.7.1.107), encoded by BE43_RS29440 or BE43_RS03480. MetaNetX MNXR94183.
- 1,2-Diacyl-sn-glycerol (dioctadec-11-enoyl, n-C18:1) + ATP → ADP + proton + 1,2-dioctadec-11-enoyl-sn-glycerol 3-phosphate in the cytosol. diacylglycerol kinase (n-C18:1) (EC 2.7.1.107), encoded by BE43_RS29440 or BE43_RS03480. MetaNetX MNXR94184.
- sn-Glycero-3-phosphocholine + Water → Choline + Glycerol 3-phosphate + proton in the cytosol. Glycerophosphodiester Phosphodiesterase (Glycerophosphocholine) (EC 3.1.4.2, 3.1.4.46), encoded by (BE43_RS34370 or BE43_RS33175 or BE43_RS25325) or BE43_RS14055. Rhea 16064; KEGG R01030; MetaNetX MNXR100410.
- 1,2-Dianteisoheptadecanoyl-sn-glycerol + ATP → ADP + proton + 1,2-dianteisoheptadecanoyl-sn-glycerol 3-phosphate (14-methyl-hexadecanoyl, anteiso-C17) in the cytosol. anteisoheptadecanoyl-Diacylglycerol kinase (EC 2.7.1.107), encoded by BE43_RS29440 or BE43_RS03480. MetaNetX MNXR28711.
- 1,2-Dianteisopentadecanoyl-sn-glycerol + ATP → ADP + proton + 1,2-dianteisopentadecanoyl-sn-glycerol 3-phosphate (12-methyl-tetradecanoyl, anteiso-C15) in the cytosol. anteisopentadecanoyl-Diacylglycerol kinase (EC 2.7.1.107), encoded by BE43_RS29440 or BE43_RS03480. MetaNetX MNXR28714.
- 1,2-Diisoheptadecanoyl-sn-glycerol + ATP → ADP + proton + 1,2-diisoheptadecanoyl-sn-glycerol 3-phosphate (15-methyl-hexadecanoyl, iso-C17) in the cytosol. isoheptadecanoyl-Diacylglycerol kinase (EC 2.7.1.107), encoded by BE43_RS03480 or BE43_RS29440. MetaNetX MNXR28710.
- 1,2-Diisohexadecanoyl-sn-glycerol + ATP → ADP + proton + 1,2-diisohexadecanoyl-sn-glycerol 3-phosphate (14-methyl-pentadecanoyl, iso-C16) in the cytosol. isohexadecanoyl-Diacylglycerol kinase (EC 2.7.1.107), encoded by BE43_RS29440 or BE43_RS03480. MetaNetX MNXR28715.
- 1,2-Diisopentadecanoyl-sn-glycerol + ATP → ADP + proton + 1,2-diisopentadecanoyl-sn-glycerol 3-phosphate (13-methyl-tetradecanoyl, iso-C15) in the cytosol. isopentadecanoyl-Diacylglycerol kinase (EC 2.7.1.107), encoded by BE43_RS29440 or BE43_RS03480. MetaNetX MNXR28713.
- 1,2-Diisotetradecanoyl-sn-glycerol + ATP → ADP + proton + 1,2-diisotetradecanoyl-sn-glycerol 3-phosphate (12-methyl-tridecanoyl, iso-C14) in the cytosol. isotetradecanoyl-Diacylglycerol kinase (EC 2.7.1.107), encoded by BE43_RS03480 or BE43_RS29440. MetaNetX MNXR28712.
- 1-Acyl-sn-glycero-3-phosphoethanolamine (n-C12:0) + Water → laurate + sn-Glycero-3-phosphoethanolamine + proton in the cytosol. Lysophospholipase L1 (2-acylglycerophosphoethanolamine, n-C12:0) (EC 3.1.1.5), encoded by BE43_RS02645. MetaNetX MNXR94194.
- sn-Glycero-3-phosphoethanolamine + Water → Ethanolamine + Glycerol 3-phosphate + proton in the cytosol. Glycerophosphodiester phosphodiesterase (Glycerophosphoethanolamine) (EC 3.1.4.46), encoded by (BE43_RS25325 or BE43_RS34370 or BE43_RS33175) or BE43_RS14055. MetaNetX MNXR2803.
- 1-Acyl-sn-glycero-3-phosphoethanolamine (n-C14:0) + Water → sn-Glycero-3-phosphoethanolamine + proton + tetradecanoate (n-C14:0) in the cytosol. Lysophospholipase L1 (2-acylglycerophosphoethanolamine, n-C14:0) (EC 3.1.1.5), encoded by BE43_RS02645. MetaNetX MNXR3277.
- 1-Acyl-sn-glycero-3-phosphoethanolamine (n-C14:1) + Water → sn-Glycero-3-phosphoethanolamine + proton + tetradecenoate (n-C14:1) in the cytosol. Lysophospholipase L1 (2-acylglycerophosphoethanolamine, n-C14:1) (EC 3.1.1.5), encoded by BE43_RS02645. MetaNetX MNXR94195.
- 1-Acyl-sn-glycero-3-phosphoethanolamine (n-C16:0) + Water → sn-Glycero-3-phosphoethanolamine + proton + Hexadecanoate (n-C16:0) in the cytosol. Lysophospholipase L1 (2-acylglycerophosphoethanolamine, n-C16:0) (EC 3.1.1.5), encoded by BE43_RS02645. MetaNetX MNXR3279.
- 1-Acyl-sn-glycero-3-phosphoethanolamine (n-C16:1) + Water → sn-Glycero-3-phosphoethanolamine + proton + Hexadecenoate (n-C16:1) in the cytosol. Lysophospholipase L1 (2-acylglycerophosphoethanolamine, n-C16:1) (EC 3.1.1.5), encoded by BE43_RS02645. MetaNetX MNXR94196.
- 1-Acyl-sn-glycero-3-phosphoethanolamine (n-C18:0) + Water → sn-Glycero-3-phosphoethanolamine + proton + octadecanoate (n-C18:0) in the cytosol. Lysophospholipase L1 (2-acylglycerophosphoethanolamine, n-C18:0) (EC 3.1.1.5), encoded by BE43_RS02645. MetaNetX MNXR80382.
- 1-Acyl-sn-glycero-3-phosphoethanolamine (n-C18:1) + Water → sn-Glycero-3-phosphoethanolamine + proton + octadecenoate (n-C18:1) in the cytosol. Lysophospholipase L1 (2-acylglycerophosphoethanolamine, n-C18:1) (EC 3.1.1.5), encoded by BE43_RS02645. MetaNetX MNXR80383.
- 1-Acyl-sn-glycero-3-phosphoglycerol (n-C12:0) + Water → laurate + Glycerophosphoglycerol + proton in the cytosol. Lysophospholipase L1 (2-acylglycerophosphoglycerol, n-C12:0) (EC 3.1.1.5), encoded by BE43_RS02645. MetaNetX MNXR94197.
- Glycerophosphoglycerol + Water → Glycerol 3-phosphate + Glycerol + proton in the cytosol. Glycerophosphodiester phosphodiesterase (Glycerophosphoglycerol) (EC 3.1.4.46), encoded by (BE43_RS25325 or BE43_RS34370 or BE43_RS33175) or BE43_RS14055. MetaNetX MNXR69183.
- 1-Acyl-sn-glycero-3-phosphoglycerol (n-C14:0) + Water → Glycerophosphoglycerol + proton + tetradecanoate (n-C14:0) in the cytosol. Lysophospholipase L1 (2-acylglycerophosphoglycerol, n-C14:0) (EC 3.1.1.5), encoded by BE43_RS02645. MetaNetX MNXR94198.
- 1-Acyl-sn-glycero-3-phosphoglycerol (n-C14:1) + Water → Glycerophosphoglycerol + proton + tetradecenoate (n-C14:1) in the cytosol. Lysophospholipase L1 (2-acylglycerophosphoglycerol, n-C14:1) (EC 3.1.1.5), encoded by BE43_RS02645. MetaNetX MNXR94199.
- 1-Acyl-sn-glycero-3-phosphoglycerol (n-C16:0) + Water → Glycerophosphoglycerol + proton + Hexadecanoate (n-C16:0) in the cytosol. Lysophospholipase L1 (2-acylglycerophosphoglycerol, n-C16:0) (EC 3.1.1.5), encoded by BE43_RS02645. MetaNetX MNXR94200.
- 1-Acyl-sn-glycero-3-phosphoglycerol (n-C16:1) + Water → Glycerophosphoglycerol + proton + Hexadecenoate (n-C16:1) in the cytosol. Lysophospholipase L1 (2-acylglycerophosphoglycerol, n-C16:1) (EC 3.1.1.5), encoded by BE43_RS02645. MetaNetX MNXR94201.
- 1-Acyl-sn-glycero-3-phosphoglycerol (n-C18:0) + Water → Glycerophosphoglycerol + proton + octadecanoate (n-C18:0) in the cytosol. Lysophospholipase L1 (2-acylglycerophosphoglycerol, n-C18:0) (EC 3.1.1.5), encoded by BE43_RS02645. MetaNetX MNXR94202.
- 1-Acyl-sn-glycero-3-phosphoglycerol (n-C18:1) + Water → Glycerophosphoglycerol + proton + octadecenoate (n-C18:1) in the cytosol. Lysophospholipase L1 (2-acylglycerophosphoglycerol, n-C18:1) (EC 3.1.1.5), encoded by BE43_RS02645. MetaNetX MNXR69346.
- 2-dodecanoyl-sn-glycerol 3-phosphate + Water → laurate + Glycerol 3-phosphate + 2 proton in the cytosol. Lysophospholipase L2 (2-acylglycerophosphotidate, n-C12:0) (EC 3.1.1.5), encoded by BE43_RS02645. MetaNetX MNXR69347.
- 2-tetradecanoyl-sn-glycerol 3-phosphate + Water → Glycerol 3-phosphate + 2 proton + tetradecanoate (n-C14:0) in the cytosol. Lysophospholipase L2 (2-acylglycerophosphotidate, n-C14:0) (EC 3.1.1.5), encoded by BE43_RS02645. MetaNetX MNXR69348.
- 2-tetradec-7-enoyl-sn-glycerol 3-phosphate + Water → Glycerol 3-phosphate + 2 proton + tetradecenoate (n-C14:1) in the cytosol. Lysophospholipase L2 (2-acylglycerophosphotidate, n-C14:1) (EC 3.1.1.5), encoded by BE43_RS02645. MetaNetX MNXR69349.
- 2-hexadecanoyl-sn-glycerol 3-phosphate + Water → Glycerol 3-phosphate + 2 proton + Hexadecanoate (n-C16:0) in the cytosol. Lysophospholipase L2 (2-acylglycerophosphotidate, n-C16:0) (EC 3.1.1.5), encoded by BE43_RS02645. MetaNetX MNXR83224.
- 2-hexadec-9-enoyl-sn-glycerol 3-phosphate + Water → Glycerol 3-phosphate + 2 proton + Hexadecenoate (n-C16:1) in the cytosol. Lysophospholipase L2 (2-acylglycerophosphotidate, n-C16:1) (EC 3.1.1.5), encoded by BE43_RS02645. MetaNetX MNXR80385.
- 2-octadecanoyl-sn-glycerol 3-phosphate + Water → Glycerol 3-phosphate + 2 proton + octadecanoate (n-C18:0) in the cytosol. Lysophospholipase L2 (2-acylglycerophosphotidate, n-C18:0) (EC 3.1.1.5), encoded by BE43_RS02645. MetaNetX MNXR83225.
- 2-octadec-11-enoyl-sn-glycerol 3-phosphate + Water → Glycerol 3-phosphate + 2 proton + octadecenoate (n-C18:1) in the cytosol. Lysophospholipase L2 (2-acylglycerophosphotidate, n-C18:1) (EC 3.1.1.5), encoded by BE43_RS02645. MetaNetX MNXR69352.
- 2-Acyl-sn-glycero-3-phosphoethanolamine (n-C12:0) + Water → laurate + sn-Glycero-3-phosphoethanolamine + proton in the cytosol. Lysophospholipase L2 (2-acylglycerophosphoethanolamine, n-C12:0) (EC 3.1.1.5), encoded by BE43_RS02645. MetaNetX MNXR94217.
- 2-Acyl-sn-glycero-3-phosphoethanolamine (n-C14:0) + Water → sn-Glycero-3-phosphoethanolamine + proton + tetradecanoate (n-C14:0) in the cytosol. Lysophospholipase L2 (2-acylglycerophosphoethanolamine, n-C14:0) (EC 3.1.1.5), encoded by BE43_RS02645. MetaNetX MNXR3312.
- 2-Acyl-sn-glycero-3-phosphoethanolamine (n-C14:1) + Water → sn-Glycero-3-phosphoethanolamine + proton + tetradecenoate (n-C14:1) in the cytosol. Lysophospholipase L2 (2-acylglycerophosphoethanolamine, n-C14:1) (EC 3.1.1.5), encoded by BE43_RS02645. MetaNetX MNXR94218.
- 2-Acyl-sn-glycero-3-phosphoethanolamine (n-C16:0) + Water → sn-Glycero-3-phosphoethanolamine + proton + Hexadecanoate (n-C16:0) in the cytosol. Lysophospholipase L2 (2-acylglycerophosphoethanolamine, n-C16:0) (EC 3.1.1.5), encoded by BE43_RS02645. MetaNetX MNXR69370.
- 2-Acyl-sn-glycero-3-phosphoethanolamine (n-C16:1) + Water → sn-Glycero-3-phosphoethanolamine + proton + Hexadecenoate (n-C16:1) in the cytosol. Lysophospholipase L2 (2-acylglycerophosphoethanolamine, n-C16:1) (EC 3.1.1.5), encoded by BE43_RS02645. MetaNetX MNXR94219.
- 2-Acyl-sn-glycero-3-phosphoethanolamine (n-C18:0) + Water → sn-Glycero-3-phosphoethanolamine + proton + octadecanoate (n-C18:0) in the cytosol. Lysophospholipase L2 (2-acylglycerophosphoethanolamine, n-C18:0) (EC 3.1.1.5), encoded by BE43_RS02645. MetaNetX MNXR69371.
- 2-Acyl-sn-glycero-3-phosphoethanolamine (n-C18:1) + Water → sn-Glycero-3-phosphoethanolamine + proton + octadecenoate (n-C18:1) in the cytosol. Lysophospholipase L2 (2-acylglycerophosphoethanolamine, n-C18:1) (EC 3.1.1.5), encoded by BE43_RS02645. MetaNetX MNXR94220.
- 2-Acyl-sn-glycero-3-phosphoglycerol (n-C12:0) + Water → laurate + Glycerophosphoglycerol + proton in the cytosol. Lysophospholipase L2 (2-acylglycerophosphoglycerol, n-C12:0) (EC 3.1.1.5), encoded by BE43_RS02645. MetaNetX MNXR94221.
- 2-Acyl-sn-glycero-3-phosphoglycerol (n-C14:0) + Water → Glycerophosphoglycerol + proton + tetradecanoate (n-C14:0) in the cytosol. Lysophospholipase L2 (2-acylglycerophosphoglycerol, n-C14:0) (EC 3.1.1.5), encoded by BE43_RS02645. MetaNetX MNXR94222.
- 2-Acyl-sn-glycero-3-phosphoglycerol (n-C14:1) + Water → Glycerophosphoglycerol + proton + tetradecenoate (n-C14:1) in the cytosol. Lysophospholipase L2 (2-acylglycerophosphoglycerol, n-C14:1) (EC 3.1.1.5), encoded by BE43_RS02645. MetaNetX MNXR94223.
- 2-Acyl-sn-glycero-3-phosphoglycerol (n-C16:0) + Water → Glycerophosphoglycerol + proton + Hexadecanoate (n-C16:0) in the cytosol. Lysophospholipase L2 (2-acylglycerophosphoglycerol, n-C16:0) (EC 3.1.1.5), encoded by BE43_RS02645. MetaNetX MNXR94224.
- 2-Acyl-sn-glycero-3-phosphoglycerol (n-C16:1) + Water → Glycerophosphoglycerol + proton + Hexadecenoate (n-C16:1) in the cytosol. Lysophospholipase L2 (2-acylglycerophosphoglycerol, n-C16:1) (EC 3.1.1.5), encoded by BE43_RS02645. MetaNetX MNXR94225.
- 2-Acyl-sn-glycero-3-phosphoglycerol (n-C18:0) + Water → Glycerophosphoglycerol + proton + octadecanoate (n-C18:0) in the cytosol. Lysophospholipase L2 (2-acylglycerophosphoglycerol, n-C18:0) (EC 3.1.1.5), encoded by BE43_RS02645. MetaNetX MNXR94226.
- 2-Acyl-sn-glycero-3-phosphoglycerol (n-C18:1) + Water → Glycerophosphoglycerol + proton + octadecenoate (n-C18:1) in the cytosol. Lysophospholipase L2 (2-acylglycerophosphoglycerol, n-C18:1) (EC 3.1.1.5), encoded by BE43_RS02645. MetaNetX MNXR94227.
- proton + phosphatidylserine (didodecanoyl, n-C12:0) → Carbon dioxide + phosphatidylethanolamine (didodecanoyl, n-C12:0) in the cytosol. Phosphatidylserine decarboxylase (n-C12:0) (EC 4.1.1.65), encoded by BE43_RS11725. MetaNetX MNXR84034.
- proton + phosphatidylserine (ditetradecanoyl, n-C14:0) → Carbon dioxide + phosphatidylethanolamine (ditetradecanoyl, n-C14:0) in the cytosol. Phosphatidylserine decarboxylase (n-C14:0) (EC 4.1.1.65), encoded by BE43_RS11725. MetaNetX MNXR69802.
- proton + phosphatidylserine (ditetradec-7-enoyl, n-C14:1) → Carbon dioxide + phosphatidylethanolamine (ditetradec-7-enoyl, n-C14:1) in the cytosol. Phosphatidylserine decarboxylase (n-C14:1) (EC 4.1.1.65), encoded by BE43_RS11725. MetaNetX MNXR94266.
- proton + phosphatidylserine (dihexadecanoyl, n-C16:0) → Carbon dioxide + phosphatidylethanolamine (dihexadecanoyl, n-C16:0) in the cytosol. Phosphatidylserine decarboxylase (n-C16:0) (EC 4.1.1.65), encoded by BE43_RS11725. MetaNetX MNXR69804.
- proton + phosphatidylserine (dihexadec-9-enoyl, n-C16:1) → Carbon dioxide + phosphatidylethanolamine (dihexadec-9enoyl, n-C16:1) in the cytosol. Phosphatidylserine decarboxylase (n-C16:1) (EC 4.1.1.65), encoded by BE43_RS11725. MetaNetX MNXR84036.
- proton + phosphatidylserine (dioctadec-11-enoyl, n-C18:1) → Carbon dioxide + phosphatidylethanolamine (dioctadec-11-enoyl, n-C18:1) in the cytosol. Phosphatidylserine decarboxylase (n-C18:1) (EC 4.1.1.65), encoded by BE43_RS11725. MetaNetX MNXR69807.
- proton + Phosphatidylserine (12-methyl-tetradecanoyl, anteiso-C15) → Carbon dioxide + Phosphatidylethanolamine (12-methyl-tetradecanoyl, anteiso-C15) in the cytosol. anteisopentadecanoyl-phosphatidylserine decarboxylase (EC 4.1.1.65), encoded by BE43_RS11725. MetaNetX MNXR28693.
- proton + Phosphatidylserine (12-methyl-tridecanoyl, iso-C14) → Carbon dioxide + Phosphatidylethanolamine (12-methyl-tridecanoyl, iso-C14) in the cytosol. isotetradecanoyl-phosphatidylserine decarboxylase (EC 4.1.1.65), encoded by BE43_RS11725. MetaNetX MNXR28691.
- proton + Phosphatidylserine (13-methyl-tetradecanoyl, iso-C15) → Carbon dioxide + Phosphatidylethanolamine (13-methyl-tetradecanoyl, iso-C15) in the cytosol. isopentadecanoyl-phosphatidylserine decarboxylase (EC 4.1.1.65), encoded by BE43_RS11725. MetaNetX MNXR28692.
- proton + Phosphatidylserine (14-methyl-pentadecanoyl, iso-C16) → Carbon dioxide + Phosphatidylethanolamine (14-methyl-pentadecanoyl, iso-C16) in the cytosol. isohexadecanoyl-phosphatidylserine decarboxylase (EC 4.1.1.65), encoded by BE43_RS11725. MetaNetX MNXR28694.